# Fatty acid metabolism - Bradyrhizobium canariense
KEGG pathway bcan01212
Organism: Bradyrhizobium canariense (Prokaryotes > Bacteria > Alphaproteobacteria > Bradyrhizobium)
Genes are placed on KEGG's reference pathway by orthology. The organism may not use every step.
Class: Pathway map

[Fatty acid biosynthesis, elongation (module M00083, complete in this genome)]
1. Acetyl-[acyl-carrier protein] + Malonyl-[acyl-carrier protein] => Acetoacetyl-[acp]. Acetyl-[acyl-carrier protein] + Malonyl-[acyl-carrier protein] <=> Acetoacetyl-[acp] + CO2 + Acyl-carrier protein (R04355, EC 2.3.1.179, 2.3.1.41). Catalysed by 3-oxoacyl-[acyl-carrier-protein] synthase I: fabB (BcanWSM471_00500); 3-oxoacyl-[acyl-carrier-protein] synthase II: fabF (BcanWSM471_11725), BcanWSM471_16470, BcanWSM471_16475, fabF (BcanWSM471_17720).
2. Acetoacetyl-[acp] => (3R)-3-Hydroxybutanoyl-[acyl-carrier protein]. (3R)-3-Hydroxybutanoyl-[acyl-carrier protein] + NADP+ <=> Acetoacetyl-[acp] + NADPH + H+ (R04533, EC 1.1.1.100). Catalysed by 3-oxoacyl-[acyl-carrier protein] reductase: BcanWSM471_05520, BcanWSM471_05555, BcanWSM471_06265, BcanWSM471_06270, BcanWSM471_13085, fabG (BcanWSM471_17710), BcanWSM471_24960, BcanWSM471_33800.
3. (3R)-3-Hydroxybutanoyl-[acyl-carrier protein] => But-2-enoyl-[acyl-carrier protein]. (3R)-3-Hydroxybutanoyl-[acyl-carrier protein] <=> But-2-enoyl-[acyl-carrier protein] + H2O (R04428, EC 4.2.1.59). Catalysed by 3-hydroxyacyl-[acyl-carrier protein] dehydratase / trans-2-decenoyl-[acyl-carrier protein] isomerase: fabA (BcanWSM471_00505), fabA (BcanWSM471_19015); 3-hydroxyacyl-[acyl-carrier-protein] dehydratase: BcanWSM471_16480, fabZ (BcanWSM471_21635).
4. But-2-enoyl-[acyl-carrier protein] => Butyryl-[acp]. Butyryl-[acp] + NAD+ <=> But-2-enoyl-[acyl-carrier protein] + NADH + H+ (R04429, EC 1.3.1.9). Catalysed by enoyl-[acyl-carrier protein] reductase I: fabI (BcanWSM471_00495), fabI (BcanWSM471_12335), fabI (BcanWSM471_19405), fabI (BcanWSM471_28100). Alternatively: Butyryl-[acp] + NADP+ <=> But-2-enoyl-[acyl-carrier protein] + NADPH + H+ (R04430, EC 1.3.1.10). Catalysed by enoyl-[acyl-carrier protein] reductase I: fabI.
5. Butyryl-[acp] + Malonyl-[acyl-carrier protein] => 3-Oxohexanoyl-[acp]. Butyryl-[acp] + Malonyl-[acyl-carrier protein] <=> 3-Oxohexanoyl-[acp] + CO2 + Acyl-carrier protein (R04952, EC 2.3.1.179, 2.3.1.41). Catalysed by 3-oxoacyl-[acyl-carrier-protein] synthase I: fabB; 3-oxoacyl-[acyl-carrier-protein] synthase II: fabF, BcanWSM471_16470, BcanWSM471_16475.
6. 3-Oxohexanoyl-[acp] => (3R)-3-Hydroxyhexanoyl-[acyl-carrier protein]. (3R)-3-Hydroxyhexanoyl-[acyl-carrier protein] + NADP+ <=> 3-Oxohexanoyl-[acp] + NADPH + H+ (R04953, EC 1.1.1.100). Catalysed by 3-oxoacyl-[acyl-carrier protein] reductase: BcanWSM471_05520, BcanWSM471_05555, BcanWSM471_06265, BcanWSM471_06270, BcanWSM471_13085, fabG, BcanWSM471_24960, BcanWSM471_33800.
7. (3R)-3-Hydroxyhexanoyl-[acyl-carrier protein] => trans-Hex-2-enoyl-[acp]. (3R)-3-Hydroxyhexanoyl-[acyl-carrier protein] <=> trans-Hex-2-enoyl-[acp] + H2O (R04954, EC 4.2.1.59). Catalysed by 3-hydroxyacyl-[acyl-carrier protein] dehydratase / trans-2-decenoyl-[acyl-carrier protein] isomerase: fabA; 3-hydroxyacyl-[acyl-carrier-protein] dehydratase: BcanWSM471_16480, fabZ.
8. trans-Hex-2-enoyl-[acp] => Hexanoyl-[acp]. Hexanoyl-[acp] + NAD+ <=> trans-Hex-2-enoyl-[acp] + NADH + H+ (R04955, EC 1.3.1.9). Catalysed by enoyl-[acyl-carrier protein] reductase I: fabI. Alternatively: Hexanoyl-[acp] + NADP+ <=> trans-Hex-2-enoyl-[acp] + NADPH + H+ (R04956, EC 1.3.1.10). Catalysed by enoyl-[acyl-carrier protein] reductase I: fabI.
9. Hexanoyl-[acp] + Malonyl-[acyl-carrier protein] => 3-Oxooctanoyl-[acp]. Hexanoyl-[acp] + Malonyl-[acyl-carrier protein] <=> 3-Oxooctanoyl-[acp] + CO2 + Acyl-carrier protein (R04957, EC 2.3.1.179, 2.3.1.41). Catalysed by 3-oxoacyl-[acyl-carrier-protein] synthase I: fabB; 3-oxoacyl-[acyl-carrier-protein] synthase II: fabF, BcanWSM471_16470, BcanWSM471_16475.
10. 3-Oxooctanoyl-[acp] => (3R)-3-Hydroxyoctanoyl-[acyl-carrier protein]. (3R)-3-Hydroxyoctanoyl-[acyl-carrier protein] + NADP+ <=> 3-Oxooctanoyl-[acp] + NADPH + H+ (R04536, EC 1.1.1.100). Catalysed by 3-oxoacyl-[acyl-carrier protein] reductase: BcanWSM471_05520, BcanWSM471_05555, BcanWSM471_06265, BcanWSM471_06270, BcanWSM471_13085, fabG, BcanWSM471_24960, BcanWSM471_33800.
11. (3R)-3-Hydroxyoctanoyl-[acyl-carrier protein] => trans-Oct-2-enoyl-[acp]. (3R)-3-Hydroxyoctanoyl-[acyl-carrier protein] <=> trans-Oct-2-enoyl-[acp] + H2O (R04537, EC 4.2.1.59). Catalysed by 3-hydroxyacyl-[acyl-carrier protein] dehydratase / trans-2-decenoyl-[acyl-carrier protein] isomerase: fabA; 3-hydroxyacyl-[acyl-carrier-protein] dehydratase: BcanWSM471_16480, fabZ.
12. trans-Oct-2-enoyl-[acp] => Octanoyl-[acp]. Octanoyl-[acp] + NAD+ <=> trans-Oct-2-enoyl-[acp] + NADH + H+ (R04958, EC 1.3.1.9). Catalysed by enoyl-[acyl-carrier protein] reductase I: fabI. Alternatively: Octanoyl-[acp] + NADP+ <=> trans-Oct-2-enoyl-[acp] + NADPH + H+ (R04959, EC 1.3.1.10). Catalysed by enoyl-[acyl-carrier protein] reductase I: fabI.
13. Octanoyl-[acp] + Malonyl-[acyl-carrier protein] => 3-Oxodecanoyl-[acp]. Octanoyl-[acp] + Malonyl-[acyl-carrier protein] <=> 3-Oxodecanoyl-[acp] + CO2 + Acyl-carrier protein (R04960, EC 2.3.1.179, 2.3.1.41). Catalysed by 3-oxoacyl-[acyl-carrier-protein] synthase I: fabB; 3-oxoacyl-[acyl-carrier-protein] synthase II: fabF, BcanWSM471_16470, BcanWSM471_16475.
14. 3-Oxodecanoyl-[acp] => (3R)-3-Hydroxydecanoyl-[acyl-carrier protein]. (3R)-3-Hydroxydecanoyl-[acyl-carrier protein] + NADP+ <=> 3-Oxodecanoyl-[acp] + NADPH (R04534, EC 1.1.1.100). Catalysed by 3-oxoacyl-[acyl-carrier protein] reductase: BcanWSM471_05520, BcanWSM471_05555, BcanWSM471_06265, BcanWSM471_06270, BcanWSM471_13085, fabG, BcanWSM471_24960, BcanWSM471_33800.
15. (3R)-3-Hydroxydecanoyl-[acyl-carrier protein] => trans-Dec-2-enoyl-[acp]. (3R)-3-Hydroxydecanoyl-[acyl-carrier protein] <=> trans-Dec-2-enoyl-[acp] + H2O (R04535, EC 4.2.1.59). Catalysed by 3-hydroxyacyl-[acyl-carrier protein] dehydratase / trans-2-decenoyl-[acyl-carrier protein] isomerase: fabA; 3-hydroxyacyl-[acyl-carrier-protein] dehydratase: BcanWSM471_16480, fabZ.
16. trans-Dec-2-enoyl-[acp] => Decanoyl-[acp]. Decanoyl-[acp] + NAD+ <=> trans-Dec-2-enoyl-[acp] + NADH + H+ (R04961, EC 1.3.1.9). Catalysed by enoyl-[acyl-carrier protein] reductase I: fabI. Alternatively: Decanoyl-[acp] + NADP+ <=> trans-Dec-2-enoyl-[acp] + NADPH + H+ (R04962, EC 1.3.1.10). Catalysed by enoyl-[acyl-carrier protein] reductase I: fabI.
17. Decanoyl-[acp] + Malonyl-[acyl-carrier protein] => 3-Oxododecanoyl-[acp]. Decanoyl-[acp] + Malonyl-[acyl-carrier protein] <=> 3-Oxododecanoyl-[acp] + CO2 + Acyl-carrier protein (R04963, EC 2.3.1.179, 2.3.1.41). Catalysed by 3-oxoacyl-[acyl-carrier-protein] synthase I: fabB; 3-oxoacyl-[acyl-carrier-protein] synthase II: fabF, BcanWSM471_16470, BcanWSM471_16475.
18. 3-Oxododecanoyl-[acp] => (3R)-3-Hydroxydodecanoyl-[acyl-carrier protein]. (3R)-3-Hydroxydodecanoyl-[acyl-carrier protein] + NADP+ <=> 3-Oxododecanoyl-[acp] + NADPH + H+ (R04964, EC 1.1.1.100). Catalysed by 3-oxoacyl-[acyl-carrier protein] reductase: BcanWSM471_05520, BcanWSM471_05555, BcanWSM471_06265, BcanWSM471_06270, BcanWSM471_13085, fabG, BcanWSM471_24960, BcanWSM471_33800.
19. (3R)-3-Hydroxydodecanoyl-[acyl-carrier protein] => trans-Dodec-2-enoyl-[acp]. (3R)-3-Hydroxydodecanoyl-[acyl-carrier protein] <=> trans-Dodec-2-enoyl-[acp] + H2O (R04965, EC 4.2.1.59). Catalysed by 3-hydroxyacyl-[acyl-carrier protein] dehydratase / trans-2-decenoyl-[acyl-carrier protein] isomerase: fabA; 3-hydroxyacyl-[acyl-carrier-protein] dehydratase: BcanWSM471_16480, fabZ.
20. trans-Dodec-2-enoyl-[acp] => Dodecanoyl-[acyl-carrier protein]. Dodecanoyl-[acyl-carrier protein] + NAD+ <=> trans-Dodec-2-enoyl-[acp] + NADH + H+ (R04724, EC 1.3.1.9). Catalysed by enoyl-[acyl-carrier protein] reductase I: fabI. Alternatively: Dodecanoyl-[acyl-carrier protein] + NADP+ <=> trans-Dodec-2-enoyl-[acp] + NADPH + H+ (R04725, EC 1.3.1.10). Catalysed by enoyl-[acyl-carrier protein] reductase I: fabI.
21. Dodecanoyl-[acyl-carrier protein] + Malonyl-[acyl-carrier protein] => 3-Oxotetradecanoyl-[acp]. Dodecanoyl-[acyl-carrier protein] + Malonyl-[acyl-carrier protein] <=> 3-Oxotetradecanoyl-[acp] + CO2 + Acyl-carrier protein (R04726, EC 2.3.1.179, 2.3.1.41). Catalysed by 3-oxoacyl-[acyl-carrier-protein] synthase I: fabB; 3-oxoacyl-[acyl-carrier-protein] synthase II: fabF, BcanWSM471_16470, BcanWSM471_16475.
22. 3-Oxotetradecanoyl-[acp] => (3R)-3-Hydroxytetradecanoyl-[acyl-carrier protein]. (3R)-3-Hydroxytetradecanoyl-[acyl-carrier protein] + NADP+ <=> 3-Oxotetradecanoyl-[acp] + NADPH + H+ (R04566, EC 1.1.1.100). Catalysed by 3-oxoacyl-[acyl-carrier protein] reductase: BcanWSM471_05520, BcanWSM471_05555, BcanWSM471_06265, BcanWSM471_06270, BcanWSM471_13085, fabG, BcanWSM471_24960, BcanWSM471_33800.
23. (3R)-3-Hydroxytetradecanoyl-[acyl-carrier protein] => trans-Tetradec-2-enoyl-[acp]. (3R)-3-Hydroxytetradecanoyl-[acyl-carrier protein] <=> trans-Tetradec-2-enoyl-[acp] + H2O (R04568, EC 4.2.1.59). Catalysed by 3-hydroxyacyl-[acyl-carrier protein] dehydratase / trans-2-decenoyl-[acyl-carrier protein] isomerase: fabA; 3-hydroxyacyl-[acyl-carrier-protein] dehydratase: BcanWSM471_16480, fabZ.
24. trans-Tetradec-2-enoyl-[acp] => Tetradecanoyl-[acp]. Tetradecanoyl-[acp] + NAD+ <=> trans-Tetradec-2-enoyl-[acp] + NADH + H+ (R04966, EC 1.3.1.9). Catalysed by enoyl-[acyl-carrier protein] reductase I: fabI. Alternatively: Tetradecanoyl-[acp] + NADP+ <=> trans-Tetradec-2-enoyl-[acp] + NADPH + H+ (R04967, EC 1.3.1.10). Catalysed by enoyl-[acyl-carrier protein] reductase I: fabI.
25. Tetradecanoyl-[acp] + Malonyl-[acyl-carrier protein] => 3-Oxohexadecanoyl-[acp]. Tetradecanoyl-[acp] + Malonyl-[acyl-carrier protein] <=> 3-Oxohexadecanoyl-[acp] + CO2 + Acyl-carrier protein (R04968, EC 2.3.1.179, 2.3.1.41). Catalysed by 3-oxoacyl-[acyl-carrier-protein] synthase I: fabB; 3-oxoacyl-[acyl-carrier-protein] synthase II: fabF, BcanWSM471_16470, BcanWSM471_16475.
26. 3-Oxohexadecanoyl-[acp] => (3R)-3-Hydroxypalmitoyl-[acyl-carrier protein]. (3R)-3-Hydroxypalmitoyl-[acyl-carrier protein] + NADP+ <=> 3-Oxohexadecanoyl-[acp] + NADPH + H+ (R04543, EC 1.1.1.100). Catalysed by 3-oxoacyl-[acyl-carrier protein] reductase: BcanWSM471_05520, BcanWSM471_05555, BcanWSM471_06265, BcanWSM471_06270, BcanWSM471_13085, fabG, BcanWSM471_24960, BcanWSM471_33800.
27. (3R)-3-Hydroxypalmitoyl-[acyl-carrier protein] => trans-Hexadec-2-enoyl-[acp]. (3R)-3-Hydroxypalmitoyl-[acyl-carrier protein] <=> trans-Hexadec-2-enoyl-[acp] + H2O (R04544, EC 4.2.1.59). Catalysed by 3-hydroxyacyl-[acyl-carrier protein] dehydratase / trans-2-decenoyl-[acyl-carrier protein] isomerase: fabA; 3-hydroxyacyl-[acyl-carrier-protein] dehydratase: BcanWSM471_16480, fabZ.
28. trans-Hexadec-2-enoyl-[acp] => Hexadecanoyl-[acp]. Hexadecanoyl-[acp] + NAD+ <=> trans-Hexadec-2-enoyl-[acp] + NADH + H+ (R04969, EC 1.3.1.9). Catalysed by enoyl-[acyl-carrier protein] reductase I: fabI. Alternatively: Hexadecanoyl-[acp] + NADP+ <=> trans-Hexadec-2-enoyl-[acp] + NADPH + H+ (R04970, EC 1.3.1.10). Catalysed by enoyl-[acyl-carrier protein] reductase I: fabI.

[beta-Oxidation (module M00087, complete in this genome)]
1. Palmitoyl-CoA => trans-Hexadec-2-enoyl-CoA. Palmitoyl-CoA + FAD <=> trans-Hexadec-2-enoyl-CoA + FADH2 (R01279, EC 1.3.8.7, 1.3.99.-). Catalysed by acyl-CoA dehydrogenase: BcanWSM471_03205, BcanWSM471_03270, BcanWSM471_07015, BcanWSM471_08320, BcanWSM471_10815, BcanWSM471_13990, BcanWSM471_14025, BcanWSM471_14220, BcanWSM471_16730, BcanWSM471_24135, BcanWSM471_29950, BcanWSM471_31795, BcanWSM471_31940, BcanWSM471_35920, BcanWSM471_36045; acyl-CoA dehydrogenase: BcanWSM471_11180.
2. trans-Hexadec-2-enoyl-CoA <=> (S)-3-Hydroxyhexadecanoyl-CoA. (S)-3-Hydroxyhexadecanoyl-CoA <=> trans-Hexadec-2-enoyl-CoA + H2O (R04738, EC 4.2.1.17). Catalysed by enoyl-CoA hydratase: BcanWSM471_14450; 3-hydroxyacyl-CoA dehydrogenase / enoyl-CoA hydratase / 3-hydroxybutyryl-CoA epimerase: BcanWSM471_04980, BcanWSM471_11190.
3. (S)-3-Hydroxyhexadecanoyl-CoA <=> 3-Oxopalmitoyl-CoA. (S)-3-Hydroxyhexadecanoyl-CoA + NAD+ <=> 3-Oxopalmitoyl-CoA + NADH + H+ (R04737, EC 1.1.1.35). Catalysed by 3-hydroxyacyl-CoA dehydrogenase / enoyl-CoA hydratase / 3-hydroxybutyryl-CoA epimerase: BcanWSM471_04980, BcanWSM471_11190; 3-hydroxyacyl-CoA dehydrogenase: BcanWSM471_05825.
4. 3-Oxopalmitoyl-CoA <=> Tetradecanoyl-CoA + Acetyl-CoA. Tetradecanoyl-CoA + Acetyl-CoA <=> CoA + 3-Oxopalmitoyl-CoA (R03991, EC 2.3.1.16). Catalysed by acetyl-CoA acyltransferase: BcanWSM471_05835, BcanWSM471_08270, BcanWSM471_32425, BcanWSM471_33900.
5. Tetradecanoyl-CoA => trans-Tetradec-2-enoyl-CoA. Tetradecanoyl-CoA + FAD <=> trans-Tetradec-2-enoyl-CoA + FADH2 (R03990, EC 1.3.8.7, 1.3.99.-). Catalysed by acyl-CoA dehydrogenase: BcanWSM471_03205, BcanWSM471_03270, BcanWSM471_07015, BcanWSM471_08320, BcanWSM471_10815, BcanWSM471_13990, BcanWSM471_14025, BcanWSM471_14220, BcanWSM471_16730, BcanWSM471_24135, BcanWSM471_29950, BcanWSM471_31795, BcanWSM471_31940, BcanWSM471_35920, BcanWSM471_36045; acyl-CoA dehydrogenase: BcanWSM471_11180.
6. trans-Tetradec-2-enoyl-CoA <=> (S)-3-Hydroxytetradecanoyl-CoA. (S)-3-Hydroxytetradecanoyl-CoA <=> trans-Tetradec-2-enoyl-CoA + H2O (R04740, EC 4.2.1.17). Catalysed by enoyl-CoA hydratase: BcanWSM471_14450; 3-hydroxyacyl-CoA dehydrogenase / enoyl-CoA hydratase / 3-hydroxybutyryl-CoA epimerase: BcanWSM471_04980, BcanWSM471_11190.
7. (S)-3-Hydroxytetradecanoyl-CoA <=> 3-Oxotetradecanoyl-CoA. (S)-3-Hydroxytetradecanoyl-CoA + NAD+ <=> 3-Oxotetradecanoyl-CoA + NADH (R04739, EC 1.1.1.35). Catalysed by 3-hydroxyacyl-CoA dehydrogenase / enoyl-CoA hydratase / 3-hydroxybutyryl-CoA epimerase: BcanWSM471_04980, BcanWSM471_11190; 3-hydroxyacyl-CoA dehydrogenase: BcanWSM471_05825.
8. 3-Oxotetradecanoyl-CoA <=> Lauroyl-CoA + Acetyl-CoA. Lauroyl-CoA + Acetyl-CoA <=> CoA + 3-Oxotetradecanoyl-CoA (R03858, EC 2.3.1.16). Catalysed by acetyl-CoA acyltransferase: BcanWSM471_05835, BcanWSM471_08270, BcanWSM471_32425, BcanWSM471_33900.
9. Lauroyl-CoA => 2-trans-Dodecenoyl-CoA. Lauroyl-CoA + FAD <=> 2-trans-Dodecenoyl-CoA + FADH2 (R03857, EC 1.3.8.7, 1.3.99.-). Catalysed by acyl-CoA dehydrogenase: BcanWSM471_03205, BcanWSM471_03270, BcanWSM471_07015, BcanWSM471_08320, BcanWSM471_10815, BcanWSM471_13990, BcanWSM471_14025, BcanWSM471_14220, BcanWSM471_16730, BcanWSM471_24135, BcanWSM471_29950, BcanWSM471_31795, BcanWSM471_31940, BcanWSM471_35920, BcanWSM471_36045; acyl-CoA dehydrogenase: BcanWSM471_11180.
10. 2-trans-Dodecenoyl-CoA <=> (S)-3-Hydroxydodecanoyl-CoA. (S)-3-Hydroxydodecanoyl-CoA <=> 2-trans-Dodecenoyl-CoA + H2O (R04170, EC 4.2.1.17). Catalysed by enoyl-CoA hydratase: BcanWSM471_14450; 3-hydroxyacyl-CoA dehydrogenase / enoyl-CoA hydratase / 3-hydroxybutyryl-CoA epimerase: BcanWSM471_04980, BcanWSM471_11190.
11. (S)-3-Hydroxydodecanoyl-CoA <=> 3-Oxododecanoyl-CoA. (S)-3-Hydroxydodecanoyl-CoA + NAD+ <=> 3-Oxododecanoyl-CoA + NADH + H+ (R04741, EC 1.1.1.35). Catalysed by 3-hydroxyacyl-CoA dehydrogenase / enoyl-CoA hydratase / 3-hydroxybutyryl-CoA epimerase: BcanWSM471_04980, BcanWSM471_11190; 3-hydroxyacyl-CoA dehydrogenase: BcanWSM471_05825.
12. 3-Oxododecanoyl-CoA <=> Decanoyl-CoA + Acetyl-CoA. Decanoyl-CoA + Acetyl-CoA <=> CoA + 3-Oxododecanoyl-CoA (R04742, EC 2.3.1.16). Catalysed by acetyl-CoA acyltransferase: BcanWSM471_05835, BcanWSM471_08270, BcanWSM471_32425, BcanWSM471_33900.
13. Decanoyl-CoA => trans-Dec-2-enoyl-CoA. Decanoyl-CoA + FAD <=> trans-Dec-2-enoyl-CoA + FADH2 (R04754, EC 1.3.8.7, 1.3.99.-). Catalysed by acyl-CoA dehydrogenase: BcanWSM471_03205, BcanWSM471_03270, BcanWSM471_07015, BcanWSM471_08320, BcanWSM471_10815, BcanWSM471_13990, BcanWSM471_14025, BcanWSM471_14220, BcanWSM471_16730, BcanWSM471_24135, BcanWSM471_29950, BcanWSM471_31795, BcanWSM471_31940, BcanWSM471_35920, BcanWSM471_36045; acyl-CoA dehydrogenase: BcanWSM471_11180.
14. trans-Dec-2-enoyl-CoA <=> (S)-Hydroxydecanoyl-CoA. (S)-Hydroxydecanoyl-CoA <=> trans-Dec-2-enoyl-CoA + H2O (R04744, EC 4.2.1.17). Catalysed by enoyl-CoA hydratase: BcanWSM471_14450; 3-hydroxyacyl-CoA dehydrogenase / enoyl-CoA hydratase / 3-hydroxybutyryl-CoA epimerase: BcanWSM471_04980, BcanWSM471_11190.
15. (S)-Hydroxydecanoyl-CoA <=> 3-Oxodecanoyl-CoA. (S)-Hydroxydecanoyl-CoA + NAD+ <=> 3-Oxodecanoyl-CoA + NADH + H+ (R04743, EC 1.1.1.35). Catalysed by 3-hydroxyacyl-CoA dehydrogenase: BcanWSM471_05825.
16. 3-Oxodecanoyl-CoA <=> Octanoyl-CoA + Acetyl-CoA. Octanoyl-CoA + Acetyl-CoA <=> CoA + 3-Oxodecanoyl-CoA (R03778, EC 2.3.1.16). Catalysed by acetyl-CoA acyltransferase: BcanWSM471_05835, BcanWSM471_08270, BcanWSM471_32425, BcanWSM471_33900.
17. Octanoyl-CoA => trans-Oct-2-enoyl-CoA. Octanoyl-CoA + FAD <=> trans-Oct-2-enoyl-CoA + FADH2 (R03777, EC 1.3.8.7, 1.3.99.-). Catalysed by acyl-CoA dehydrogenase: BcanWSM471_03205, BcanWSM471_03270, BcanWSM471_07015, BcanWSM471_08320, BcanWSM471_10815, BcanWSM471_13990, BcanWSM471_14025, BcanWSM471_14220, BcanWSM471_16730, BcanWSM471_24135, BcanWSM471_29950, BcanWSM471_31795, BcanWSM471_31940, BcanWSM471_35920, BcanWSM471_36045; acyl-CoA dehydrogenase: BcanWSM471_11180.
18. trans-Oct-2-enoyl-CoA <=> (S)-3-Hydroxyoctanoyl-CoA. (S)-3-Hydroxyoctanoyl-CoA <=> trans-Oct-2-enoyl-CoA + H2O (R04746, EC 4.2.1.17). Catalysed by enoyl-CoA hydratase: BcanWSM471_14450; 3-hydroxyacyl-CoA dehydrogenase / enoyl-CoA hydratase / 3-hydroxybutyryl-CoA epimerase: BcanWSM471_04980, BcanWSM471_11190.
19. (S)-3-Hydroxyoctanoyl-CoA <=> 3-Oxooctanoyl-CoA. (S)-3-Hydroxyoctanoyl-CoA + NAD+ <=> 3-Oxooctanoyl-CoA + NADH + H+ (R04745, EC 1.1.1.35). Catalysed by 3-hydroxyacyl-CoA dehydrogenase / enoyl-CoA hydratase / 3-hydroxybutyryl-CoA epimerase: BcanWSM471_04980, BcanWSM471_11190; 3-hydroxyacyl-CoA dehydrogenase: BcanWSM471_05825.
20. 3-Oxooctanoyl-CoA <=> Hexanoyl-CoA + Acetyl-CoA. Hexanoyl-CoA + Acetyl-CoA <=> CoA + 3-Oxooctanoyl-CoA (R04747, EC 2.3.1.16). Catalysed by acetyl-CoA acyltransferase: BcanWSM471_05835, BcanWSM471_08270, BcanWSM471_32425, BcanWSM471_33900.
21. Hexanoyl-CoA => trans-Hex-2-enoyl-CoA. Hexanoyl-CoA + FAD <=> trans-Hex-2-enoyl-CoA + FADH2 (R04751, EC 1.3.8.7, 1.3.99.-). Catalysed by acyl-CoA dehydrogenase: BcanWSM471_03205, BcanWSM471_03270, BcanWSM471_07015, BcanWSM471_08320, BcanWSM471_10815, BcanWSM471_13990, BcanWSM471_14025, BcanWSM471_14220, BcanWSM471_16730, BcanWSM471_24135, BcanWSM471_29950, BcanWSM471_31795, BcanWSM471_31940, BcanWSM471_35920, BcanWSM471_36045; acyl-CoA dehydrogenase: BcanWSM471_11180.
22. trans-Hex-2-enoyl-CoA <=> (S)-Hydroxyhexanoyl-CoA. (S)-Hydroxyhexanoyl-CoA <=> trans-Hex-2-enoyl-CoA + H2O (R04749, EC 4.2.1.17). Catalysed by enoyl-CoA hydratase: BcanWSM471_14450; 3-hydroxyacyl-CoA dehydrogenase / enoyl-CoA hydratase / 3-hydroxybutyryl-CoA epimerase: BcanWSM471_04980, BcanWSM471_11190.
23. (S)-Hydroxyhexanoyl-CoA <=> 3-Oxohexanoyl-CoA. (S)-Hydroxyhexanoyl-CoA + NAD+ <=> 3-Oxohexanoyl-CoA + NADH + H+ (R04748, EC 1.1.1.35). Catalysed by 3-hydroxyacyl-CoA dehydrogenase / enoyl-CoA hydratase / 3-hydroxybutyryl-CoA epimerase: BcanWSM471_04980, BcanWSM471_11190; 3-hydroxyacyl-CoA dehydrogenase: BcanWSM471_05825.
24. 3-Oxohexanoyl-CoA <=> Butanoyl-CoA + Acetyl-CoA. Acetyl-CoA + Butanoyl-CoA <=> CoA + 3-Oxohexanoyl-CoA (R01177, EC 2.3.1.16, 2.3.1.9). Catalysed by acetyl-CoA C-acetyltransferase: BcanWSM471_02770, BcanWSM471_04975, BcanWSM471_05835, BcanWSM471_08270, BcanWSM471_11185, BcanWSM471_13975, BcanWSM471_16980, BcanWSM471_17120, BcanWSM471_22845, BcanWSM471_23615, BcanWSM471_27385, BcanWSM471_32425, BcanWSM471_33900.
25. Butanoyl-CoA <=> Crotonoyl-CoA. Butanoyl-CoA + FAD <=> FADH2 + Crotonoyl-CoA (R01175, EC 1.3.8.7, 1.3.99.-). Catalysed by acyl-CoA dehydrogenase: BcanWSM471_03205, BcanWSM471_03270, BcanWSM471_07015, BcanWSM471_08320, BcanWSM471_10815, BcanWSM471_13990, BcanWSM471_14025, BcanWSM471_14220, BcanWSM471_16730, BcanWSM471_24135, BcanWSM471_29950, BcanWSM471_31795, BcanWSM471_31940, BcanWSM471_35920, BcanWSM471_36045; acyl-CoA dehydrogenase: BcanWSM471_11180.
26. Crotonoyl-CoA <=> (S)-3-Hydroxybutanoyl-CoA. (S)-3-Hydroxybutanoyl-CoA <=> Crotonoyl-CoA + H2O (R03026, EC 4.2.1.17). Catalysed by enoyl-CoA hydratase: BcanWSM471_14450; 3-hydroxyacyl-CoA dehydrogenase / enoyl-CoA hydratase / 3-hydroxybutyryl-CoA epimerase: BcanWSM471_04980, BcanWSM471_11190.
27. (S)-3-Hydroxybutanoyl-CoA <=> Acetoacetyl-CoA. (S)-3-Hydroxybutanoyl-CoA + NAD+ <=> Acetoacetyl-CoA + NADH + H+ (R01975, EC 1.1.1.35). Catalysed by 3-hydroxyacyl-CoA dehydrogenase / enoyl-CoA hydratase / 3-hydroxybutyryl-CoA epimerase: BcanWSM471_04980, BcanWSM471_11190; 3-hydroxyacyl-CoA dehydrogenase: BcanWSM471_05825.
28. Acetoacetyl-CoA <=> Acetyl-CoA. 2 Acetyl-CoA <=> CoA + Acetoacetyl-CoA (R00238, EC 2.3.1.16, 2.3.1.9). Catalysed by acetyl-CoA C-acetyltransferase: BcanWSM471_02770, BcanWSM471_04975, BcanWSM471_05835, BcanWSM471_08270, BcanWSM471_11185, BcanWSM471_13975, BcanWSM471_16980, BcanWSM471_17120, BcanWSM471_22845, BcanWSM471_23615, BcanWSM471_27385, BcanWSM471_32425, BcanWSM471_33900.

[Fatty acid biosynthesis, initiation (module M00082, complete in this genome)]
1. Acetyl-CoA => Malonyl-CoA. ATP + Acetyl-CoA + HCO3- <=> ADP + Orthophosphate + Malonyl-CoA (R00742, EC 6.4.1.2). Catalysed by acetyl-CoA carboxylase, biotin carboxylase subunit: accC (BcanWSM471_18810); acetyl-CoA carboxylase carboxyl transferase subunit alpha: BcanWSM471_02945; acetyl-CoA carboxylase carboxyl transferase subunit beta: accD (BcanWSM471_00630); acetyl-CoA carboxylase biotin carboxyl carrier protein: accB (BcanWSM471_18815).
2. Malonyl-CoA => Malonyl-[acyl-carrier protein]. Malonyl-CoA + Acyl-carrier protein <=> CoA + Malonyl-[acyl-carrier protein] (R01626, EC 2.3.1.39). Catalysed by [acyl-carrier-protein] S-malonyltransferase: fabD (BcanWSM471_17705).
3. From the substrate of step 1: Acetyl-CoA => Acetyl-[acyl-carrier protein]. Reaction R01624. No gene is listed for this step.
4. Acetyl-[acyl-carrier protein] + Malonyl-[acyl-carrier protein] => Acetoacetyl-[acp]. Reaction R04355 (fabB, fabF, BcanWSM471_16470, BcanWSM471_16475), as in step 1 of module M00083.
  Alternative to steps 3-4: Acetyl-CoA + Malonyl-[acyl-carrier protein] => Acetoacetyl-[acp]. Acetyl-CoA + Malonyl-[acyl-carrier protein] <=> Acetoacetyl-[acp] + CoA + CO2 (R10707, EC 2.3.1.180). Catalysed by 3-oxoacyl-[acyl-carrier-protein] synthase III: BcanWSM471_22340.

[Further reactions]
  Hexadecanoic acid => Palmitoyl-CoA. ATP + Hexadecanoic acid + CoA <=> AMP + Palmitoyl-CoA + Diphosphate (R01280, EC 6.2.1.3). Catalysed by long-chain-fatty-acid---CoA ligase: BcanWSM471_05315, pimA (BcanWSM471_05830), BcanWSM471_14045, BcanWSM471_26445, BcanWSM471_34235, BcanWSM471_34480, BcanWSM471_35860.
  Hexadecanoyl-[acp] => 3-Oxostearoyl-[acp]. Hexadecanoyl-[acp] + Malonyl-[acyl-carrier protein] <=> 3-Oxostearoyl-[acp] + Acyl-carrier protein + CO2 (R07762, EC 2.3.1.179, 2.3.1.41). Catalysed by 3-oxoacyl-[acyl-carrier-protein] synthase I: fabB; 3-oxoacyl-[acyl-carrier-protein] synthase II: fabF, BcanWSM471_16470, BcanWSM471_16475.
  3-Oxostearoyl-[acp] => (3R)-3-Hydroxyoctadecanoyl-[acyl-carrier protein]. 3-Oxostearoyl-[acp] + NADPH + H+ <=> (3R)-3-Hydroxyoctadecanoyl-[acyl-carrier protein] + NADP+ (R07763, EC 1.1.1.100). Catalysed by 3-oxoacyl-[acyl-carrier protein] reductase: BcanWSM471_05520, BcanWSM471_05555, BcanWSM471_06265, BcanWSM471_06270, BcanWSM471_13085, fabG, BcanWSM471_24960, BcanWSM471_33800.
  (3R)-3-Hydroxyoctadecanoyl-[acyl-carrier protein] => (2E)-Octadecenoyl-[acp]. (3R)-3-Hydroxyoctadecanoyl-[acyl-carrier protein] <=> (2E)-Octadecenoyl-[acp] + H2O (R07764, EC 2.3.1.-, 4.2.1.-). Catalysed by 3-hydroxyacyl-[acyl-carrier-protein] dehydratase: BcanWSM471_16480, fabZ.
  (2E)-Octadecenoyl-[acp] => Octadecanoyl-[acyl-carrier protein]. (2E)-Octadecenoyl-[acp] + NADH + H+ <=> Octadecanoyl-[acyl-carrier protein] + NAD+ (R07765, EC 1.3.1.9). Catalysed by enoyl-[acyl-carrier protein] reductase I: fabI.
  Links Stearoyl-CoA and Oleoyl-CoA. Stearoyl-CoA + 2 Ferrocytochrome b5 + Oxygen + 2 H+ <=> Oleoyl-CoA + 2 Ferricytochrome b5 + 2 H2O (R02222, EC 1.14.19.1). Catalysed by stearoyl-CoA desaturase (Delta-9 desaturase): BcanWSM471_18545, BcanWSM471_28945, BcanWSM471_31230.

[Modules complete in this genome]
  beta-Oxidation, acyl-CoA synthesis (M00086)
  Fatty acid biosynthesis, initiation (M00082)
  Fatty acid biosynthesis, elongation (M00083)
  beta-Oxidation (M00087)
